AGORA2 Helicobacter pylori Hp A 5: Heme synthesis
Organism: Helicobacter pylori Hp A 5
8 reactions and 8 genes.
Reactions are grouped by the subsystem they have in other AGORA2 strains.

reaction | equation | compartment | EC | gene rule | PMID
FCLTc: Ferrochelatase, Cytosol | Fe2+ + Protoporphyrin → 2 H+ + Protoheme | cytoplasm | - | AYS52_RS02880 | -
G1SAT: glutamate-1-semialdehyde aminotransferase | L-Glutamate 1-semialdehyde ⇌ 5-Amino-4-oxopentanoate | cytoplasm | 5.4.3.8 | AYS52_RS01905 | -
PPBNGS: Porphobilinogen Synthase | 2 5-Amino-4-oxopentanoate → 2 H2O + H+ + Porphobilinogen | cytoplasm | 4.2.1.24 | AYS52_RS01175 | -
HMBS: Hydroxymethylbilane Synthase | H2O + 4 Porphobilinogen → Hydroxymethylbilane + 4 Ammonium | cytoplasm | 2.5.1.61, 4.3.1.8 | AYS52_RS01560 | -
UPP3S: Uroporphyrinogen-Iii Synthase | Hydroxymethylbilane → H2O + Uroporphyrinogen III | cytoplasm | 4.2.1.75 | WP_001207077.1 or AYS52_RS05825 | -
UPPDC1: Uroporphyrinogen Decarboxylase (Uroporphyrinogen Iii) | 4 H+ + Uroporphyrinogen III → 4 CO2 + Coproporphyrinogen III | cytoplasm | 4.1.1.37 | AYS52_RS03760 | -
CPPPGO: Coproporphyrinogen Oxidase (O2 Required) | Coproporphyrinogen III + 2 H+ + O2 → 2 CO2 + 2 H2O + Protoporphyrinogen IX | cytoplasm | 1.3.3.3 | AYS52_RS05835 | -
UPPDC2b: uroporphyrinogen decarboxylase (uroporphyrinogen I) | UroporphyrinogenI + 4 H+ → 4 CO2 + Coproporphyrinogen I | cytoplasm | 4.1.1.37 | AYS52_RS03760 | -

Genes: AYS52_RS05835, AYS52_RS02880, AYS52_RS01905, AYS52_RS01560, AYS52_RS01175, WP_001207077.1, AYS52_RS05825, AYS52_RS03760